One subsystem of AGORA 1.03 Ralstonia sp. 5_7_47FAA, a genome-scale metabolic model of Ralstonia sp. 5_7_47FAA: 13 reactions and 8 genes.

1. 1-deoxy-D-xylulose 5-phosphate synthase, EC 2.2.1.7
   Glyceraldehyde 3-phosphate + H+ + pyruvate -> CO2 + 1-deoxy-D-xylulose 5-phosphate  (cytosol)
   Genes: 658664.3.peg.3170

2. 1-deoxy-D-xylulose reductoisomerase, reversible
   1-deoxy-D-xylulose 5-phosphate + H+ + NADPH <-> 2-C-methyl-D-erythritol 4-phosphate + NADP+  (cytosol)
   Genes: 658664.3.peg.3600

3. 2-C-methyl-D-erythritol 4-phosphate cytidylyltransferase, EC 2.7.7.60
   2-C-methyl-D-erythritol 4-phosphate + CTP + H+ -> 4-(cytidine 5-diphospho)-2-C-methyl-D-erythritol + Diphosphate  (cytosol)
   Genes: 658664.3.peg.4108

4. 4-(cytidine 5-diphospho)-2-C-methyl-D-erythritol kinase, EC 2.7.1.148
   4-(cytidine 5-diphospho)-2-C-methyl-D-erythritol + ATP -> 2-phospho-4-(cytidine 5-diphospho)-2-C-methyl-D-erythritol + ADP + H+  (cytosol)
   Genes: 658664.3.peg.1518

5. 2-C-methyl-D-erythritol 2,4-cyclodiphosphate synthase, EC 4.6.1.12
   2-phospho-4-(cytidine 5-diphospho)-2-C-methyl-D-erythritol -> 2-C-methyl-D-erythritol 2,4-cyclodiphosphate + CMP  (cytosol)
   Genes: 658664.3.peg.4109

6. 2C-methyl-D-erythritol 2,4 cyclodiphosphate dehydratase
   2-C-methyl-D-erythritol 2,4-cyclodiphosphate + NADH -> 1-hydroxy-2-methyl-2-(E)-butenyl 4-diphosphate + H2O + NAD+  (cytosol)
   Genes: 658664.3.peg.3795

7. 1-hydroxy-2-methyl-2-(E)-butenyl 4-diphosphate reductase (dmpp), EC 1.17.1.2
   1-hydroxy-2-methyl-2-(E)-butenyl 4-diphosphate + H+ + NADH -> Dimethylallyl diphosphate + H2O + NAD+  (cytosol)
   Genes: 658664.3.peg.2950

8. 4-hydroxy-3-methylbut-2-enyl diphosphate reductase (NADP), reversible
   1-hydroxy-2-methyl-2-(E)-butenyl 4-diphosphate + H+ + NADPH <-> Dimethylallyl diphosphate + H2O + NADP+  (cytosol)
   Genes: 658664.3.peg.2950

9. 1-hydroxy-2-methyl-2-(E)-butenyl 4-diphosphate reductase (ipdp), EC 1.17.1.2
   1-hydroxy-2-methyl-2-(E)-butenyl 4-diphosphate + H+ + NADH -> H2O + Isopentenyl diphosphate + NAD+  (cytosol)
   Genes: 658664.3.peg.2950

10. isopentenyl-diphosphateNAD(P)+ oxidoreductase
   1-hydroxy-2-methyl-2-(E)-butenyl 4-diphosphate + H+ + NADPH -> H2O + Isopentenyl diphosphate + NADP+  (cytosol)
   Genes: 658664.3.peg.2950

11. geranylgeranyltransferase
   2 2-trans,6-trans,10-trans-geranylgeranyl diphosphate(3-) <-> Prephytoene diphosphate + Diphosphate  (cytosol)
   Genes: 658664.3.peg.4117

12. geranylgeranyltransferase
   Prephytoene diphosphate <-> Phytoene + Diphosphate  (cytosol)
   Genes: 658664.3.peg.4117

13. geranylgeranyltransferase
   Prephytoene diphosphate <-> 15-cis-Phytoene + Diphosphate  (cytosol)
   Genes: 658664.3.peg.4117

Subsystem: Terpenoid backbone biosynthesis